Metabolic pathways - Dinoponera quadriceps (part 4 of 8)
KEGG pathway dqu01100
Organism: Dinoponera quadriceps (Eukaryotes > Animals > Insects > Hymenoptera)
Genes are placed on KEGG's reference pathway by orthology. The organism may not use every step.

Tetrahydrofolate biosynthesis, GTP => THF (module M00126, partly present):
12. Dihydrofolate <=> Tetrahydrofolate. Tetrahydrofolate + NAD+ <=> Dihydrofolate + NADH + H+ (R00936, EC 1.5.1.3). Catalysed by dihydrofolate reductase: Dhfr (106744225). Alternatively: Tetrahydrofolate + NADP+ <=> Dihydrofolate + NADPH + H+ (R00939, EC 1.5.1.3). Catalysed by dihydrofolate reductase: Dhfr.

Methionine salvage pathway (module M00034, partly present):
1. L-Methionine <=> S-Adenosyl-L-methionine. Reaction R00177 (Sam-S), as in step 1 of module M00035.
2. S-Adenosyl-L-methionine <=> S-Adenosylmethioninamine. S-Adenosyl-L-methionine + H+ <=> S-Adenosylmethioninamine + CO2 (R00178, EC 4.1.1.50). Catalysed by S-adenosylmethionine decarboxylase: SamDC (106742827).
3. S-Adenosylmethioninamine <=> 5'-Methylthioadenosine. S-Adenosylmethioninamine + Putrescine <=> 5'-Methylthioadenosine + Spermidine (R01920, EC 2.5.1.16). Catalysed by spermidine synthase: SpdS (106744548).
4. 5'-Methylthioadenosine <=> 5-Methylthio-D-ribose. Reaction R01401. No gene is listed for this step.
5. 5-Methylthio-D-ribose <=> S-Methyl-5-thio-D-ribose 1-phosphate. Reaction R04143. No gene is listed for this step.
Alternative to steps 4-5: 5'-Methylthioadenosine <=> S-Methyl-5-thio-D-ribose 1-phosphate. 5'-Methylthioadenosine + Orthophosphate <=> Adenine + S-Methyl-5-thio-D-ribose 1-phosphate (R01402, EC 2.4.2.28). Catalysed by 5'-methylthioadenosine phosphorylase: 106742477.
6. S-Methyl-5-thio-D-ribose 1-phosphate <=> S-Methyl-5-thio-D-ribulose 1-phosphate (R04420, EC 5.3.1.23). Catalysed by methylthioribose-1-phosphate isomerase: 106745921.
7. S-Methyl-5-thio-D-ribulose 1-phosphate <=> 2,3-Diketo-5-methylthiopentyl-1-phosphate. S-Methyl-5-thio-D-ribulose 1-phosphate <=> 2,3-Diketo-5-methylthiopentyl-1-phosphate + H2O (R07392, EC 4.2.1.109). Catalysed by methylthioribulose-1-phosphate dehydratase: 106748231.
8. 2,3-Diketo-5-methylthiopentyl-1-phosphate <=> 2-Hydroxy-3-keto-5-methylthiopentenyl-1-phosphate. Reaction R07393. No gene is listed for this step.
9. 2-Hydroxy-3-keto-5-methylthiopentenyl-1-phosphate <=> 1,2-Dihydroxy-5-(methylthio)pent-1-en-3-one. Reaction R07394. No gene is listed for this step.
10. 1,2-Dihydroxy-5-(methylthio)pent-1-en-3-one <=> 4-Methylthio-2-oxobutanoic acid. 1,2-Dihydroxy-5-(methylthio)pent-1-en-3-one + Oxygen <=> 4-Methylthio-2-oxobutanoic acid + Formate (R07364, EC 1.13.11.54). Catalysed by 1,2-dihydroxy-3-keto-5-methylthiopentene dioxygenase: Adi1 (106740648), 106750572.
11. 4-Methylthio-2-oxobutanoic acid <=> L-Methionine. 4-Methylthio-2-oxobutanoic acid + L-Glutamate <=> L-Methionine + 2-Oxoglutarate (R07396, EC 2.6.1.5). Catalysed by tyrosine aminotransferase: Tat.

Glucuronate pathway (uronate pathway) (module M00014, partly present):
1. UDP-glucose <=> UDP-glucuronate. UDP-glucose + H2O + 2 NAD+ <=> UDP-glucuronate + 2 NADH + 2 H+ (R00286, EC 1.1.1.22). Catalysed by UDPglucose 6-dehydrogenase: sgl (106742639).
2. UDP-glucuronate <=> beta-D-Glucuronoside. UDP-glucuronate + ROH <=> UDP + beta-D-Glucuronoside (R01383, EC 2.4.1.17). Catalysed by glucuronosyltransferase: Ugt301D1 (106741018), 106744742, 106746262, 106747107, 106747115, 106747134, 106747891, 106748067, 106748128, 106748314, 106748351, 106748363, 106748388, 106748436, 106750092, 106751421, 106752130.
3. beta-D-Glucuronoside <=> D-Glucuronate. H2O + beta-D-Glucuronoside <=> D-Glucuronate + Alcohol (R01478, EC 3.2.1.31). Catalysed by beta-glucuronidase: 106744140.
4. D-Glucuronate <=> L-Gulonate. L-Gulonate + NADP+ <=> D-Glucuronate + NADPH + H+ (R01481, EC 1.1.1.2). Catalysed by alcohol dehydrogenase (NADP+): 106752210, 106752211.
5. L-Gulonate <=> 3-Dehydro-L-gulonate. L-Gulonate + NAD+ <=> 3-Dehydro-L-gulonate + NADH + H+ (R02640, EC 1.1.1.45). Catalysed by L-gulonate 3-dehydrogenase: Had1 (106741081).
6. 3-Dehydro-L-gulonate <=> L-Xylulose. Reaction R01905. No gene is listed for this step.
7. L-Xylulose <=> Xylitol. Reaction R01904. No gene is listed for this step.
8. Xylitol <=> D-Xylulose. Xylitol + NAD+ <=> D-Xylulose + NADH + H+ (R01896, EC 1.1.1.14). Catalysed by L-iditol 2-dehydrogenase: 106746821.
9. D-Xylulose <=> D-Xylulose 5-phosphate. ATP + D-Xylulose <=> ADP + D-Xylulose 5-phosphate (R01639, EC 2.7.1.17). Catalysed by xylulokinase: 106751090.

De novo pyrimidine biosynthesis, glutamine (+ PRPP) => UMP (module M00051, partly present):
1. L-Glutamine <=> Carbamoyl phosphate. 2 ATP + L-Glutamine + HCO3- + H2O <=> 2 ADP + Orthophosphate + L-Glutamate + Carbamoyl phosphate (R00575, EC 6.3.5.5). Catalysed by carbamoyl-phosphate synthase / aspartate carbamoyltransferase / dihydroorotase: rudimentary (106741586).
2. Carbamoyl phosphate <=> N-Carbamoyl-L-aspartate. Carbamoyl phosphate + L-Aspartate <=> Orthophosphate + N-Carbamoyl-L-aspartate (R01397, EC 2.1.3.2). Catalysed by carbamoyl-phosphate synthase / aspartate carbamoyltransferase / dihydroorotase: rudimentary.
3. N-Carbamoyl-L-aspartate <=> (S)-Dihydroorotate. (S)-Dihydroorotate + H2O <=> N-Carbamoyl-L-aspartate (R01993, EC 3.5.2.3). Catalysed by carbamoyl-phosphate synthase / aspartate carbamoyltransferase / dihydroorotase: rudimentary.
4. (S)-Dihydroorotate <=> Orotate. (S)-Dihydroorotate + Quinone <=> Orotate + Hydroquinone (R01868, EC 1.3.5.2). Catalysed by dihydroorotate dehydrogenase: Dhod (106750146).
5. Orotate + 5-Phospho-alpha-D-ribose 1-diphosphate <=> Orotidine 5'-phosphate. Orotidine 5'-phosphate + Diphosphate <=> Orotate + 5-Phospho-alpha-D-ribose 1-diphosphate (R01870, EC 2.4.2.10). Catalysed by uridine monophosphate synthetase: r-l (106745508).
6. Orotidine 5'-phosphate <=> UMP. Orotidine 5'-phosphate <=> UMP + CO2 (R00965, EC 4.1.1.23). Catalysed by uridine monophosphate synthetase: r-l.

Heparan sulfate degradation (module M00078, partly present):
1. Heparan sulfate <=> (GlcA)2 (GlcN)1 (GlcNAc)1 (LIdoA)1 (S)4. Heparan sulfate + H2O <=> Heparan sulfate + G13034 (R07811, EC 3.2.1.166). Catalysed by heparanase: 106751247.
2. (GlcA)2 (GlcN)1 (GlcNAc)1 (LIdoA)1 (S)4 <=> (GlcA)2 (GlcN)1 (GlcNAc)1 (LIdoA)1 (S)3. G13034 + H2O <=> G13035 + Sulfate (R07812, EC 3.1.6.13). Catalysed by iduronate 2-sulfatase: Ids (106749424).
3. (GlcA)2 (GlcN)1 (GlcNAc)1 (LIdoA)1 (S)3 <=> (GlcA)2 (GlcN)1 (GlcNAc)1 (S)3. Reaction R07813. No gene is listed for this step.
4. (GlcA)2 (GlcN)1 (GlcNAc)1 (S)3 <=> (GlcA)2 (GlcN)1 (GlcNAc)1 (S)2. Reaction R07814. No gene is listed for this step.
5. (GlcA)2 (GlcN)1 (GlcNAc)1 (S)2 <=> (GlcA)2 (GlcNAc)2 (S)2. Acetyl-CoA + G13037 <=> CoA + G13038 (R07815, EC 2.3.1.78). Catalysed by heparan-alpha-glucosaminide N-acetyltransferase: 106742509, 106749252.
6. (GlcA)2 (GlcNAc)2 (S)2 <=> (GlcA)2 (GlcNAc)1 (S)2. G13038 + H2O <=> G13039 + N-Acetyl-D-glucosamine (R07816, EC 3.2.1.50). Catalysed by alpha-N-acetylglucosaminidase: Naglu (106751979).
7. (GlcA)2 (GlcNAc)1 (S)2 <=> (GlcA)2 (GlcNAc)1 (S)1. Reaction R07817. No gene is listed for this step.
8. (GlcA)2 (GlcNAc)1 (S)1 <=> (GlcA)1 (GlcNAc)1 (S)1. G13040 + H2O <=> G09660 + D-Glucuronate (R07818, EC 3.2.1.31). Catalysed by beta-glucuronidase: 106744140.
9. (GlcA)1 (GlcNAc)1 (S)1 <=> (GlcA)1 (GlcNAc)1. G09660 + H2O <=> G02632 + Sulfate (R07819, EC 3.1.6.14). Catalysed by N-acetylglucosamine-6-sulfatase: 106749555.

beta-Oxidation, peroxisome, tri/dihydroxycholestanoyl-CoA => choloyl/chenodeoxycholoyl-CoA (module M00862, partly present):
1. (25S)-3alpha,7alpha,12alpha-Trihydroxy-5beta-cholestan-26-oyl-CoA <=> (24E)-3alpha,7alpha,12alpha-Trihydroxy-5beta-cholest-24-enoyl-CoA. Reaction R08735. No gene is listed for this step.
2. (24E)-3alpha,7alpha,12alpha-Trihydroxy-5beta-cholest-24-enoyl-CoA <=> (24R,25R)-3alpha,7alpha,12alpha,24-Tetrahydroxy-5beta-cholestanoyl-CoA. (24R,25R)-3alpha,7alpha,12alpha,24-Tetrahydroxy-5beta-cholestanoyl-CoA <=> (24E)-3alpha,7alpha,12alpha-Trihydroxy-5beta-cholest-24-enoyl-CoA + H2O (R04813, EC 4.2.1.107). Catalysed by (3R)-3-hydroxyacyl-CoA dehydrogenase / 3a,7a,12a-trihydroxy-5b-cholest-24-enoyl-CoA hydratase / enoyl-CoA hydratase 2: Mfe2.
3. (24R,25R)-3alpha,7alpha,12alpha,24-Tetrahydroxy-5beta-cholestanoyl-CoA <=> 3alpha,7alpha,12alpha-Trihydroxy-5beta-24-oxocholestanoyl-CoA. (24R,25R)-3alpha,7alpha,12alpha,24-Tetrahydroxy-5beta-cholestanoyl-CoA + NAD+ <=> 3alpha,7alpha,12alpha-Trihydroxy-5beta-24-oxocholestanoyl-CoA + NADH + H+ (R04812, EC 1.1.1.-). Catalysed by (3R)-3-hydroxyacyl-CoA dehydrogenase / 3a,7a,12a-trihydroxy-5b-cholest-24-enoyl-CoA hydratase / enoyl-CoA hydratase 2: Mfe2.
4. 3alpha,7alpha,12alpha-Trihydroxy-5beta-24-oxocholestanoyl-CoA <=> Choloyl-CoA. Propanoyl-CoA + Choloyl-CoA <=> CoA + 3alpha,7alpha,12alpha-Trihydroxy-5beta-24-oxocholestanoyl-CoA (R03719, EC 2.3.1.176). Catalysed by sterol carrier protein 2: ScpX.
5. New starting compound: (25S)-3alpha,7alpha-Dihydroxy-5beta-cholestanoyl-CoA <=> (24E)-3alpha,7alpha-Dihydroxy-5beta-cholest-24-enoyl-CoA. Reaction R08740. No gene is listed for this step.
6. (24E)-3alpha,7alpha-Dihydroxy-5beta-cholest-24-enoyl-CoA <=> (24R,25R)-3alpha,7alpha,24-Trihydroxy-5beta-cholestanoyl-CoA. (24E)-3alpha,7alpha-Dihydroxy-5beta-cholest-24-enoyl-CoA + H2O <=> (24R,25R)-3alpha,7alpha,24-Trihydroxy-5beta-cholestanoyl-CoA (R04809, EC 4.2.1.107). Catalysed by (3R)-3-hydroxyacyl-CoA dehydrogenase / 3a,7a,12a-trihydroxy-5b-cholest-24-enoyl-CoA hydratase / enoyl-CoA hydratase 2: Mfe2.
7. (24R,25R)-3alpha,7alpha,24-Trihydroxy-5beta-cholestanoyl-CoA <=> 3alpha,7alpha-Dihydroxy-5beta-24-oxocholestanoyl-CoA. (24R,25R)-3alpha,7alpha,24-Trihydroxy-5beta-cholestanoyl-CoA + NAD+ <=> 3alpha,7alpha-Dihydroxy-5beta-24-oxocholestanoyl-CoA + NADH + H+ (R04810, EC 1.1.1.-). Catalysed by (3R)-3-hydroxyacyl-CoA dehydrogenase / 3a,7a,12a-trihydroxy-5b-cholest-24-enoyl-CoA hydratase / enoyl-CoA hydratase 2: Mfe2.
8. 3alpha,7alpha-Dihydroxy-5beta-24-oxocholestanoyl-CoA <=> Chenodeoxycholoyl-CoA. Propanoyl-CoA + Chenodeoxycholoyl-CoA <=> CoA + 3alpha,7alpha-Dihydroxy-5beta-24-oxocholestanoyl-CoA (R04811, EC 2.3.1.176). Catalysed by sterol carrier protein 2: ScpX.

Heme biosynthesis, bacteria, glutamyl-tRNA => coproporphyrin III => heme (module M00926, partly present):
1. L-Glutamyl-tRNA(Glu) <=> (S)-4-Amino-5-oxopentanoate. Reaction R04109. No gene is listed for this step.
2. (S)-4-Amino-5-oxopentanoate <=> 5-Aminolevulinate. Reaction R02272. No gene is listed for this step.
3. 5-Aminolevulinate <=> Porphobilinogen. Reaction R00036 (Pbgs), as in step 2 of module M00868.
4. Porphobilinogen <=> Hydroxymethylbilane. Reaction R00084 (l(3)02640), as in step 3 of module M00868.
5. Hydroxymethylbilane <=> Uroporphyrinogen III. Reaction R03165 (Uros1), as in step 4 of module M00868.
6. Uroporphyrinogen III <=> Coproporphyrinogen III. Reaction R03197 (Urod), as in step 5 of module M00868.
7. Coproporphyrinogen III <=> Coproporphyrin III. Coproporphyrinogen III + 3 Oxygen <=> Coproporphyrin III + 3 Hydrogen peroxide (R04178, EC 1.3.3.15). Catalysed by protoporphyrinogen/coproporphyrinogen III oxidase: 106742021.
8. Coproporphyrin III <=> Fe-coproporphyrin III. Fe-coproporphyrin III + 2 H+ <=> Coproporphyrin III + Fe2+ (R11329, EC 4.99.1.9). Catalysed by protoporphyrin/coproporphyrin ferrochelatase: FeCH.
9. Fe-coproporphyrin III <=> Heme. Reaction R11522. No gene is listed for this step.

Ubiquinone biosynthesis, eukaryotes, 4-hydroxybenzoate + polyprenyl-PP => ubiquinone (module M00128, partly present):
1. 4-Hydroxybenzoate + all-trans-Polyprenyl diphosphate <=> 4-Hydroxy-3-polyprenylbenzoate. all-trans-Polyprenyl diphosphate + 4-Hydroxybenzoate <=> 4-Hydroxy-3-polyprenylbenzoate + Diphosphate (R05000, EC 2.5.1.39). Catalysed by 4-hydroxybenzoate polyprenyltransferase: Coq2 (106745942).
2. 4-Hydroxy-3-polyprenylbenzoate <=> 3,4-Dihydroxy-5-polyprenylbenzoate. Reaction R08770. No gene is listed for this step.
3. 3,4-Dihydroxy-5-polyprenylbenzoate <=> 3-Methoxy-4-hydroxy-5-polyprenylbenzoate. 3,4-Dihydroxy-5-polyprenylbenzoate + S-Adenosyl-L-methionine <=> 3-Methoxy-4-hydroxy-5-polyprenylbenzoate + S-Adenosyl-L-homocysteine (R08771, EC 2.1.1.114). Catalysed by polyprenyldihydroxybenzoate methyltransferase / 3-demethylubiquinol 3-O-methyltransferase: 106741330, 106741331.
4. 3-Methoxy-4-hydroxy-5-polyprenylbenzoate <=> 2-Polyprenyl-6-methoxyphenol. Reaction R08772. No gene is listed for this step.
5. 2-Polyprenyl-6-methoxyphenol <=> 2-Methoxy-6-all-trans-polyprenyl-1,4-benzoquinol. Reaction R13426. No gene is listed for this step.
6. 2-Methoxy-6-all-trans-polyprenyl-1,4-benzoquinol <=> 5-Methoxy-2-methyl-3-(all-trans-polyprenyl)benzene-1,4-diol. S-Adenosyl-L-methionine + 2-Methoxy-6-all-trans-polyprenyl-1,4-benzoquinol <=> S-Adenosyl-L-homocysteine + 5-Methoxy-2-methyl-3-(all-trans-polyprenyl)benzene-1,4-diol (R09737, EC 2.1.1.201). Catalysed by 2-methoxy-6-polyprenyl-1,4-benzoquinol methylase: Coq5 (106752237).
7. 5-Methoxy-2-methyl-3-(all-trans-polyprenyl)benzene-1,4-diol => 2-Polyprenyl-3-methyl-6-methoxy-1,4-benzoquinone. Reaction R13456. No gene is listed for this step.
8. 2-Polyprenyl-3-methyl-6-methoxy-1,4-benzoquinone <=> 2-Polyprenyl-3-methyl-5-hydroxy-6-methoxy-1,4-benzoquinone. 2-Polyprenyl-3-methyl-6-methoxy-1,4-benzoquinone + NADH + Oxygen <=> 2-Polyprenyl-3-methyl-5-hydroxy-6-methoxy-1,4-benzoquinone + NAD+ + H2O (R13408, EC 1.14.13.253). Catalysed by 3-demethoxyubiquinone 3-hydroxylase (NADH): Coq7 (106743714).
9. 2-Polyprenyl-3-methyl-5-hydroxy-6-methoxy-1,4-benzoquinone <=> Ubiquinone. 2-Polyprenyl-3-methyl-5-hydroxy-6-methoxy-1,4-benzoquinone + S-Adenosyl-L-methionine <=> Ubiquinone + S-Adenosyl-L-homocysteine (R08781, EC 2.1.1.64). Catalysed by polyprenyldihydroxybenzoate methyltransferase / 3-demethylubiquinol 3-O-methyltransferase: 106741330, 106741331.

N-glycan biosynthesis, complex type (module M00075, partly present):
1. (GlcNAc)3 (Man)5 (Asn)1 <=> (GlcNAc)3 (Man)3 (Asn)1. G00013 + 2 H2O <=> G00014 + 2 alpha-D-Mannose (R05984, EC 3.2.1.114). Catalysed by alpha-mannosidase II: alpha-Man-IIa (106750368).
2. (GlcNAc)3 (Man)3 (Asn)1 <=> (GlcNAc)4 (Man)3 (Asn)1. UDP-N-acetyl-D-glucosamine + G00014 <=> UDP + G00015 (R05985, EC 2.4.1.143). Catalysed by alpha-1,6-mannosyl-glycoprotein beta-1,2-N-acetylglucosaminyltransferase: Mgat2 (106748266).
3. (GlcNAc)4 (Man)3 (Asn)1 <=> (GlcNAc)5 (Man)3 (Asn)1. UDP-N-acetyl-D-glucosamine + G00015 <=> UDP + G00019 (R05986, EC 2.4.1.144). Catalysed by beta-1,4-mannosyl-glycoprotein beta-1,4-N-acetylglucosaminyltransferase: Mgat3 (106750769).
4. From the product of step 2: (GlcNAc)4 (Man)3 (Asn)1 <=> (GlcNAc)5 (Man)3 (Asn)1. UDP-N-acetyl-D-glucosamine + G00015 <=> UDP + G00020 (R05987, EC 2.4.1.145). Catalysed by alpha-1,3-mannosylglycoprotein beta-1,4-N-acetylglucosaminyltransferase A/B: Mgat4a (106750382).
5. (GlcNAc)5 (Man)3 (Asn)1 <=> (GlcNAc)6 (Man)3 (Asn)1. Reaction R05991. No gene is listed for this step.
6. (GlcNAc)6 (Man)3 (Asn)1 <=> (GlcNAc)7 (Man)3 (Asn)1. Reaction R05992. No gene is listed for this step.
7. From the product of step 2: (GlcNAc)4 (Man)3 (Asn)1 <=> Core fucose. GDP-L-fucose + G00015 <=> GDP + Core fucose (R05988, EC 2.4.1.68). Catalysed by glycoprotein 6-alpha-L-fucosyltransferase: FucT6 (106742315).
8. Core fucose <=> (Gal)2 (GlcNAc)4 (LFuc)1 (Man)3 (Asn)1. Reaction R05989. No gene is listed for this step.
9. (Gal)2 (GlcNAc)4 (LFuc)1 (Man)3 (Asn)1 <=> DS 3. Reaction R05990. No gene is listed for this step.

NAD biosynthesis, tryptophan => quinolinate => NAD (module M00912, partly present):
1. L-Tryptophan <=> L-Formylkynurenine. L-Tryptophan + Oxygen <=> L-Formylkynurenine (R00678, EC 1.13.11.11). Catalysed by tryptophan 2,3-dioxygenase: vermilion (106744592).
2. L-Formylkynurenine <=> L-Kynurenine. L-Formylkynurenine + H2O <=> Formate + L-Kynurenine (R01959, EC 3.5.1.9). Catalysed by arylformamidase: KFase (106746338).
3. L-Kynurenine <=> 3-Hydroxy-L-kynurenine. L-Kynurenine + Oxygen + NADPH + H+ <=> 3-Hydroxy-L-kynurenine + NADP+ + H2O (R01960, EC 1.14.13.9). Catalysed by kynurenine 3-monooxygenase: cn (106741193).
4. 3-Hydroxy-L-kynurenine <=> 3-Hydroxyanthranilate. Reaction R02668. No gene is listed for this step.
5. 3-Hydroxyanthranilate <=> 2-Amino-3-carboxymuconate semialdehyde. Reaction R02665. No gene is listed for this step.
6. 2-Amino-3-carboxymuconate semialdehyde <=> Quinolinate. Quinolinate + H2O <=> 2-Amino-3-carboxymuconate semialdehyde (R04293). Non-enzymatic.
7. Quinolinate <=> Nicotinate D-ribonucleotide. Reaction R03348. No gene is listed for this step.
8. Nicotinate D-ribonucleotide <=> Deamino-NAD+. ATP + Nicotinate D-ribonucleotide <=> Diphosphate + Deamino-NAD+ (R03005, EC 2.7.7.1, 2.7.7.18). Catalysed by nicotinamide mononucleotide adenylyltransferase: Nmnat (106747775).
9. Deamino-NAD+ <=> NAD+. ATP + Deamino-NAD+ + L-Glutamine + H2O <=> AMP + Diphosphate + NAD+ + L-Glutamate (R00257, EC 6.3.5.1). Catalysed by NAD+ synthase (glutamine-hydrolysing): Nadsyn (106750076).

Keratan sulfate degradation (module M00079, partly present):
1. Keratan sulfate <=> (Gal)2 (GlcNAc)2 (S)3. Reaction R07805. No gene is listed for this step.
2. (Gal)2 (GlcNAc)2 (S)3 <=> (Gal)2 (GlcNAc)2 (S)2. Reaction R07806. No gene is listed for this step.
3. (Gal)2 (GlcNAc)2 (S)2 <=> (Gal)1 (GlcNAc)2 (S)2. G01977 + H2O <=> G13073 + D-Galactose (R07807, EC 3.2.1.23). Catalysed by beta-galactosidase: 106744069.
4. (Gal)1 (GlcNAc)2 (S)2 <=> (Gal)1 (GlcNAc)2 (S)1. G13073 + H2O <=> G13074 + Sulfate (R07808, EC 3.1.6.14). Catalysed by N-acetylglucosamine-6-sulfatase: 106749555.
5. (Gal)1 (GlcNAc)2 (S)1 <=> (Gal)1 (GlcNAc)1 (S)1. G13074 + H2O <=> G01391 + N-Acetyl-D-glucosamine (R07809, EC 3.2.1.52). Catalysed by hexosaminidase: 106746027, Hexo1 (106746347).
Alternative to steps 4-5: (Gal)1 (GlcNAc)2 (S)2 <=> (Gal)1 (GlcNAc)1 (S)1. G13073 + H2O <=> G01391 + N-Acetyl-D-glucosamine 6-sulfate (R07810, EC 3.2.1.52). Catalysed by hexosaminidase: 106746027, Hexo1.

Lipoic acid biosynthesis, plants and bacteria, octanoyl-ACP => dihydrolipoyl-E2/H (module M00881, partly present):
1. Octanoyl-[acp] <=> [Lipoyl-carrier protein E2]-N6-octanoyl-L-lysine. Octanoyl-[acp] + Lipoyl-carrier protein E2 <=> [Lipoyl-carrier protein E2]-N6-octanoyl-L-lysine + Acyl-carrier protein (R12427, EC 2.3.1.181). Catalysed by lipoyltransferase 1: 106746548, 106746549.
2. [Lipoyl-carrier protein E2]-N6-octanoyl-L-lysine <=> Enzyme N6-(dihydrolipoyl)lysine. [Lipoyl-carrier protein E2]-N6-octanoyl-L-lysine + [Fe-S] cluster scaffold protein carrying a [4Fe-4S]2+ cluster + 2 S-Adenosyl-L-methionine + 2 Reduced [2Fe-2S] ferredoxin + 8 H+ <=> Enzyme N6-(dihydrolipoyl)lysine + [Fe-S] cluster scaffold protein + 2 Hydrogen sulfide + 4 Fe2+ + 2 L-Methionine + 2 5'-Deoxyadenosine + 2 Oxidized [2Fe-2S] ferredoxin (R12423, EC 2.8.1.8). Catalysed by lipoyl synthase: Las.
3. From the substrate of step 1: Octanoyl-[acp] <=> [Glycine cleavage system H]-N6-octanoyl-L-lysine. Reaction R12428 (Lipt2), as in step 1 of module M00883.
4. [Glycine cleavage system H]-N6-octanoyl-L-lysine <=> Dihydrolipoylprotein. Reaction R12424 (Las), as in step 2 of module M00883.

Ornithine-ammonia cycle (module M00978, partly present):
1. Ammonia <=> L-Glutamine. ATP + L-Glutamate + Ammonia <=> ADP + Orthophosphate + L-Glutamine (R00253, EC 6.3.1.2). Catalysed by glutamine synthetase: Gs2 (106747815).
2. L-Glutamine <=> Carbamoyl phosphate. Reaction R00575 (rudimentary), as in step 1 of module M00051.
3. Carbamoyl phosphate <=> L-Citrulline. Reaction R01398. No gene is listed for this step.
4. L-Citrulline <=> N-(L-Arginino)succinate. ATP + L-Citrulline + L-Aspartate <=> AMP + Diphosphate + N-(L-Arginino)succinate (R01954, EC 6.3.4.5). Catalysed by argininosuccinate synthase: Ass (106748532).
5. N-(L-Arginino)succinate <=> L-Arginine. N-(L-Arginino)succinate <=> Fumarate + L-Arginine (R01086, EC 4.3.2.1). Catalysed by argininosuccinate lyase: Argl (106748448).
6. L-Arginine <=> CO2 + Ammonia. Reaction R13308. No gene is listed for this step.

Inositol phosphate metabolism, Ins(1,3,4,5)P4 => Ins(1,3,4)P3 => myo-inositol (module M00131, partly present):
1. 1D-myo-Inositol 1,3,4,5-tetrakisphosphate <=> 1D-myo-Inositol 1,3,4-trisphosphate. 1D-myo-Inositol 1,3,4,5-tetrakisphosphate + H2O <=> 1D-myo-Inositol 1,3,4-trisphosphate + Orthophosphate (R03430, EC 3.1.3.56). Catalysed by inositol polyphosphate 5-phosphatase INPP5A: 5PtaseI (106751144); inositol polyphosphate 5-phosphatase INPP5J/K: 106751406.
2. 1D-myo-Inositol 1,3,4-trisphosphate <=> D-myo-Inositol 3,4-bisphosphate. 1D-myo-Inositol 1,3,4-trisphosphate + H2O <=> D-myo-Inositol 3,4-bisphosphate + Orthophosphate (R03427, EC 3.1.3.57). Catalysed by inositol polyphosphate 1-phosphatase: Ipp (106749393).
3. D-myo-Inositol 3,4-bisphosphate <=> 1D-myo-Inositol 3-phosphate. Reaction R04372. No gene is listed for this step.
4. 1D-myo-Inositol 3-phosphate <=> myo-Inositol. 1D-myo-Inositol 3-phosphate + H2O <=> myo-Inositol + Orthophosphate (R01187, EC 3.1.3.25). Catalysed by myo-inositol-1(or 4)-monophosphatase: 106749657, 106749658, 106752140.

Catecholamine biosynthesis, tyrosine => dopamine => noradrenaline => adrenaline (module M00042, partly present):
1. L-Tyrosine <=> 3,4-Dihydroxy-L-phenylalanine. Tetrahydrobiopterin + L-Tyrosine + Oxygen <=> 3,4-Dihydroxy-L-phenylalanine + Dihydrobiopterin + H2O (R01815, EC 1.14.16.2). Catalysed by tyrosine 3-monooxygenase: ple (106750925).
2. 3,4-Dihydroxy-L-phenylalanine <=> Dopamine. 3,4-Dihydroxy-L-phenylalanine <=> Dopamine + CO2 (R02080, EC 4.1.1.28). Catalysed by aromatic-L-amino-acid/L-tryptophan decarboxylase: Ddc (106745690), 106745813.
3. Dopamine <=> L-Noradrenaline. Dopamine + 2 Ascorbate + Oxygen <=> L-Noradrenaline + 2 Monodehydroascorbate + H2O (R02535, EC 1.14.17.1). Catalysed by dopamine beta-monooxygenase: Tbh (106743489).
4. L-Noradrenaline <=> L-Adrenaline. Reaction R02533. No gene is listed for this step.

Dermatan sulfate degradation (module M00076, partly present):
1. Dermatan sulfate <=> (GalNAc)2 (GlcA)1 (LIdoA)1 (S)3. Reaction R07820. No gene is listed for this step.
2. (GalNAc)2 (GlcA)1 (LIdoA)1 (S)3 <=> (GalNAc)2 (GlcA)1 (LIdoA)1 (S)2. G13041 + H2O <=> G13042 + Sulfate (R07821, EC 3.1.6.13). Catalysed by iduronate 2-sulfatase: Ids.
3. (GalNAc)2 (GlcA)1 (LIdoA)1 (S)2 <=> (GalNAc)2 (GlcA)1 (S)2. Reaction R07822. No gene is listed for this step.
4. (GalNAc)2 (GlcA)1 (S)2 <=> (GalNAc)2 (GlcA)1 (S)1. G12336 + H2O <=> G13043 + Sulfate (R07823, EC 3.1.6.12). Catalysed by arylsulfatase B: 106742444, 106742445, 106742451, 106742452, 106745848, 106749778.
5. (GalNAc)2 (GlcA)1 (S)1 <=> DWA-2. G13043 + H2O <=> DWA-2 + N-Acetylgalactosamine (R07824, EC 3.2.1.35). Catalysed by hyaluronoglucosaminidase: 106745903.

Glycosaminoglycan biosynthesis, chondroitin sulfate backbone (module M00058, partly present):
1. (Gal)2 (GlcA)1 (Xyl)1 (Ser)1 <=> (Gal)2 (GalNAc)1 (GlcA)1 (Xyl)1 (Ser)1. Reaction R05929. No gene is listed for this step.
2. (Gal)2 (GalNAc)1 (GlcA)1 (Xyl)1 (Ser)1 <=> (Gal)2 (GalNAc)1 (GlcA)2 (Xyl)1 (Ser)1. UDP-D-glucuronate + G00158 <=> UDP + G00159 (R05931, EC 2.4.1.226). Catalysed by chondroitin polymerizing factor: Chpf (106744566); chondroitin sulfate synthase: Chsy (106744249).
3. (Gal)2 (GalNAc)1 (GlcA)2 (Xyl)1 (Ser)1 <=> (Gal)2 (GalNAc)2 (GlcA)2 (Xyl)1 (Ser)1. UDP-N-acetyl-D-galactosamine + G00159 <=> UDP + G00160 (R05932, EC 2.4.1.175). Catalysed by chondroitin polymerizing factor: Chpf; chondroitin sulfate synthase: Chsy.

Melatonin biosynthesis, animals, tryptophan => serotonin => melatonin (module M00037, partly present):
1. L-Tryptophan <=> 5-Hydroxy-L-tryptophan. Tetrahydrobiopterin + L-Tryptophan + Oxygen <=> 5-Hydroxy-L-tryptophan + Dihydrobiopterin + H2O (R01814, EC 1.14.16.4). Catalysed by tryptophan 5-monooxygenase: Trhn (106750935).
2. 5-Hydroxy-L-tryptophan <=> Serotonin. 5-Hydroxy-L-tryptophan <=> Serotonin + CO2 (R02701, EC 4.1.1.28). Catalysed by aromatic-L-amino-acid/L-tryptophan decarboxylase: Ddc, 106745813.
3. Serotonin <=> N-Acetylserotonin. Reaction R02911. No gene is listed for this step.
4. N-Acetylserotonin <=> Melatonin. Reaction R03130. No gene is listed for this step.

Phosphatidylethanolamine (PE) biosynthesis, PA => PS => PE (module M00093, partly present):
1. Phosphatidate <=> CDP-diacylglycerol. CTP + Phosphatidate <=> Diphosphate + CDP-diacylglycerol (R01799, EC 2.7.7.41). Catalysed by phosphatidate cytidylyltransferase: Cds (106744780).
2. CDP-diacylglycerol <=> Phosphatidylserine. Reaction R01800. No gene is listed for this step.
3. Phosphatidylserine <=> Phosphatidylethanolamine. Phosphatidylserine <=> Phosphatidylethanolamine + CO2 (R02055, EC 4.1.1.65). Catalysed by phosphatidylserine decarboxylase: Pisd (106747917).

Further reactions:
(25R)-3alpha,7alpha,12alpha-Trihydroxy-5beta-cholestan-26-oyl-CoA <=> (25S)-3alpha,7alpha,12alpha-Trihydroxy-5beta-cholestan-26-oyl-CoA (R08734, EC 5.1.99.4). Catalysed by alpha-methylacyl-CoA racemase: Amacr (106751548).
(25R)-3alpha,7alpha-Dihydroxy-5beta-cholestanoyl-CoA <=> (25S)-3alpha,7alpha-Dihydroxy-5beta-cholestanoyl-CoA (R08739, EC 5.1.99.4). Catalysed by alpha-methylacyl-CoA racemase: Amacr.
4,4-Dimethyl-5alpha-cholesta-8,14,24-trien-3beta-ol <=> 14-Demethyllanosterol. 14-Demethyllanosterol + NADP+ <=> 4,4-Dimethyl-5alpha-cholesta-8,14,24-trien-3beta-ol + NADPH + H+ (R05639, EC 1.3.1.70). Catalysed by Delta14-sterol reductase (lamin-B receptor): LBR (106749681).
OPC8-CoA <=> trans-2-Enoyl-OPC8-CoA. OPC8-CoA + FAD <=> trans-2-Enoyl-OPC8-CoA + FADH2 (R07888, EC 1.3.3.6). Catalysed by acyl-CoA oxidase: ACOX1, Acox3.
OPC6-CoA <=> trans-2-Enoyl-OPC6-CoA. OPC6-CoA + FAD <=> trans-2-Enoyl-OPC6-CoA + FADH2 (R07892, EC 1.3.3.6). Catalysed by acyl-CoA oxidase: ACOX1, Acox3.
OPC4-CoA <=> trans-2-Enoyl-OPC4-CoA. OPC4-CoA + FAD <=> trans-2-Enoyl-OPC4-CoA + FADH2 (R07896, EC 1.3.3.6). Catalysed by acyl-CoA oxidase: ACOX1, Acox3.
4-Coumarate <=> p-Coumaroyl-CoA. ATP + 4-Coumarate + CoA <=> AMP + Diphosphate + p-Coumaroyl-CoA (R01616, EC 6.2.1.12). Catalysed by 4-coumarate--CoA ligase: 106740757, 106745186, 106746523, 106748767, 106748773, 106750039, 106750432, 106750561, 106751563, 106751863.
Pyruvate <=> Oxaloacetate. ATP + Pyruvate + HCO3- <=> ADP + Orthophosphate + Oxaloacetate (R00344, EC 6.4.1.1). Catalysed by pyruvate carboxylase: PCB (106742956).
Citrate <=> Acetyl-CoA. ATP + Citrate + CoA <=> ADP + Orthophosphate + Acetyl-CoA + Oxaloacetate (R00352, EC 2.3.3.8). Catalysed by ATP citrate (pro-S)-lyase: ATPCL (106743343).
2-Oxoglutarate <=> L-Glutamate. L-Glutamate + NADP+ + H2O <=> 2-Oxoglutarate + Ammonia + NADPH + H+ (R00248, EC 1.4.1.3). Catalysed by glutamate dehydrogenase (NAD(P)+): Gdh (106745772).
D-Erythrose 4-phosphate + Glycerone phosphate <=> Sedoheptulose 1,7-bisphosphate. Sedoheptulose 1,7-bisphosphate <=> Glycerone phosphate + D-Erythrose 4-phosphate (R01829, EC 4.1.2.13). Catalysed by fructose-bisphosphate aldolase, class I: Ald1.
3-Methyl-2-oxobutanoic acid <=> L-Valine. L-Valine + 2-Oxoglutarate <=> 3-Methyl-2-oxobutanoic acid + L-Glutamate (R01214, EC 2.6.1.42). Catalysed by branched-chain amino acid aminotransferase: Bcat.
(S)-3-Methyl-2-oxopentanoic acid <=> L-Isoleucine. L-Isoleucine + 2-Oxoglutarate <=> (S)-3-Methyl-2-oxopentanoic acid + L-Glutamate (R02199, EC 2.6.1.42). Catalysed by branched-chain amino acid aminotransferase: Bcat.
Dolichyl phosphate D-mannose + [Protein]-L-serine <=> (Man)1 (Ser/Thr)1. Dolichyl phosphate D-mannose + [Protein]-L-serine <=> Dolichyl phosphate + G13027 (R07620, EC 2.4.1.109). Catalysed by dolichyl-phosphate-mannose-protein mannosyltransferase: rt (106743891), twisted (106744081).
(GalNAc)1 (GlcNAc)1 (Man)1 (Rib-ol)1 (P)2 (Ser/Thr)1 <=> (GalNAc)1 (GlcNAc)1 (Man)1 (Rib-ol)2 (P)3 (Ser/Thr)1. G13093 + CDP-ribitol <=> G13094 + CMP (R12295, EC 2.7.8.-). Catalysed by fukutin-related protein: 106746101.
(GalNAc)1 (GlcNAc)1 (Man)1 (Rib-ol)2 (Xyl)1 (P)3 (Ser/Thr)1 <=> (GalNAc)1 (GlcA)1 (GlcNAc)1 (Man)1 (Rib-ol)2 (Xyl)1 (P)3 (Ser/Thr)1. G13095 + UDP-D-glucuronate <=> G13096 + UDP (R12296, EC 2.4.1.-). Catalysed by beta-1,4-glucuronyltransferase 1: 106747939, 106748798, 106748835.
(GalNAc)1 (GlcA)1 (GlcNAc)1 (Man)1 (Rib-ol)2 (Xyl)1 (P)3 (Ser/Thr)1 <=> (GalNAc)1 (GlcA)1 (GlcNAc)1 (Man)1 (Rib-ol)2 (Xyl)2 (P)3 (Ser/Thr)1. G13096 + UDP-D-xylose <=> G13097 + UDP (R12297, EC 2.4.2.-). Catalysed by glycosyltransferase-like protein LARGE: 106751693.
(GalNAc)1 (GlcA)1 (GlcNAc)1 (Man)1 (Rib-ol)2 (Xyl)2 (P)3 (Ser/Thr)1 <=> (GalNAc)1 (GlcA)2 (GlcNAc)1 (Man)1 (Rib-ol)2 (Xyl)2 (P)3 (Ser/Thr)1. G13097 + UDP-D-glucuronate <=> G13098 + UDP (R12298, EC 2.4.1.-). Catalysed by glycosyltransferase-like protein LARGE: 106751693.
D-Glycerate <=> 2-Phospho-D-glycerate. D-Glycerate + ATP <=> 2-Phospho-D-glycerate + ADP (R08572, EC 2.7.1.165). Catalysed by glycerate 2-kinase: 106740564, 106745372.
L-Glutamate <=> L-Glutamyl-tRNA(Glu). tRNA(Glu) + L-Glutamate + ATP <=> L-Glutamyl-tRNA(Glu) + Diphosphate + AMP (R05578, EC 6.1.1.17). Catalysed by glutamyl-tRNA synthetase: GluRS-m (106743533); bifunctional glutamyl/prolyl-tRNA synthetase: GluProRS (106742462).
Malonyl-[acp] methyl ester <=> 3-Ketoglutaryl-[acp] methyl ester. Malonyl-[acp] methyl ester + Malonyl-[acyl-carrier protein] <=> 3-Ketoglutaryl-[acp] methyl ester + CO2 + Acyl-carrier protein (R10115, EC 2.3.1.179). Catalysed by 3-oxoacyl-[acyl-carrier-protein] synthase II: 106751402.
Glutaryl-[acp] methyl ester <=> 3-Ketopimeloyl-[acp] methyl ester. Glutaryl-[acp] methyl ester + Malonyl-[acyl-carrier protein] <=> 3-Ketopimeloyl-[acp] methyl ester + CO2 + Acyl-carrier protein (R10119, EC 2.3.1.179). Catalysed by 3-oxoacyl-[acyl-carrier-protein] synthase II: 106751402.
Uridine <=> alpha-D-Ribose 1-phosphate. Uridine + Orthophosphate <=> Uracil + alpha-D-Ribose 1-phosphate (R01876, EC 2.4.2.3). Catalysed by uridine phosphorylase: 106745340.
Riboflavin <=> FMN. ATP + Riboflavin <=> ADP + FMN (R00549, EC 2.7.1.26). Catalysed by riboflavin kinase: Rfk (106744390).
FMN <=> FAD. ATP + FMN <=> Diphosphate + FAD (R00161, EC 2.7.7.2). Catalysed by FAD synthetase: 106741290, 106747802.
5-Methoxy-2-methyl-3-(all-trans-polyprenyl)benzene-1,4-diol <=> 3-Demethylubiquinol. 5-Methoxy-2-methyl-3-(all-trans-polyprenyl)benzene-1,4-diol + Reduced acceptor + Oxygen <=> 3-Demethylubiquinol + Acceptor + H2O (R12067, EC 1.14.99.60). Catalysed by 3-demethoxyubiquinol 3-hydroxylase: Coq7.
L-Cystathionine <=> L-Homocysteine. L-Cystathionine + H2O <=> L-Homocysteine + Ammonia + Pyruvate (R01286, EC 4.4.1.13). Catalysed by kynurenine---oxoglutarate transaminase / cysteine-S-conjugate beta-lyase / glutamine---phenylpyruvate transaminase: Kyat (106748643).
Cob(II)yrinate a,c diamide <=> Adenosyl cobyrinate a,c diamide. 2 ATP + 2 Cob(II)yrinate a,c diamide + [Reduced NADPH---hemoprotein reductase] <=> 2 Triphosphate + 2 Adenosyl cobyrinate a,c diamide + [Oxidized NADPH---hemoprotein reductase] (R12184, EC 2.5.1.17). Catalysed by cob(I)alamin adenosyltransferase: 106741372.
5-Carboxy-2-pentenoyl-CoA <=> (3S)-3-Hydroxyadipyl-CoA. 5-Carboxy-2-pentenoyl-CoA + H2O <=> (3S)-3-Hydroxyadipyl-CoA (R06942, EC 4.2.1.17). Catalysed by enoyl-CoA hydratase: Echs1; enoyl-CoA hydratase / long-chain 3-hydroxyacyl-CoA dehydrogenase: Mtpalpha.
D-Fructose 6-phosphate <=> D-Mannose 6-phosphate. D-Mannose 6-phosphate <=> D-Fructose 6-phosphate (R00772, EC 5.3.1.8). Catalysed by mannose-6-phosphate isomerase: Mpi (106742640).
Oxaloacetate <=> L-Aspartate. L-Aspartate + 2-Oxoglutarate <=> Oxaloacetate + L-Glutamate (R00355, EC 2.6.1.1). Catalysed by aspartate aminotransferase, cytoplasmic: Got1; aspartate aminotransferase, mitochondrial: Got2.
Pyruvate <=> L-Alanine. L-Alanine + 2-Oxoglutarate <=> Pyruvate + L-Glutamate (R00258, EC 2.6.1.2). Catalysed by alanine transaminase: 106742862.
7,8-Dihydroneopterin 3'-triphosphate <=> 6-Carboxy-5,6,7,8-tetrahydropterin. 7,8-Dihydroneopterin 3'-triphosphate + H2O <=> 6-Carboxy-5,6,7,8-tetrahydropterin + Acetaldehyde + Triphosphate (R09959, EC 4.1.2.50). Catalysed by 6-pyruvoyltetrahydropterin/6-carboxytetrahydropterin synthase: purple.
Acetate <=> Acetyl-CoA. ATP + Acetate + CoA <=> AMP + Diphosphate + Acetyl-CoA (R00235, EC 6.2.1.1). Catalysed by acetyl-CoA synthetase: AcCoAS (106752173).
2-Oxo-3-hydroxy-4-phosphobutanoate <=> O-Phospho-4-hydroxy-L-threonine. O-Phospho-4-hydroxy-L-threonine + 2-Oxoglutarate <=> 2-Oxo-3-hydroxy-4-phosphobutanoate + L-Glutamate (R05085, EC 2.6.1.52). Catalysed by phosphoserine aminotransferase: 106741530.
Pyridoxine phosphate <=> Pyridoxal phosphate. Pyridoxine phosphate + Oxygen <=> Hydrogen peroxide + Pyridoxal phosphate (R00278, EC 1.4.3.5). Catalysed by pyridoxamine 5'-phosphate oxidase: 106741588, 106748472.
Thiamin monophosphate <=> Thiamine. Thiamin monophosphate + H2O <=> Thiamine + Orthophosphate (R02135, EC 3.1.3.1, 3.1.3.2). Catalysed by alkaline phosphatase: 106741534, 106745929, 106748000; low molecular weight phosphotyrosine protein phosphatase: 106744397, 106744399.
Thiamine <=> Thiamin diphosphate. ATP + Thiamine <=> AMP + Thiamin diphosphate (R00619, EC 2.7.6.2). Catalysed by thiamine pyrophosphokinase: 106743157.
L-Tryptophan <=> Tryptamine. L-Tryptophan <=> Tryptamine + CO2 (R00685, EC 4.1.1.105, 4.1.1.28). Catalysed by aromatic-L-amino-acid/L-tryptophan decarboxylase: Ddc, 106745813.
[Protein]-L-serine + UDP-N-acetyl-D-galactosamine <=> Tn antigen. UDP-N-acetyl-D-galactosamine + [Protein]-L-serine <=> UDP + Tn antigen (R05907, EC 2.4.1.41). Catalysed by polypeptide N-acetylgalactosaminyltransferase: Pgant5 (106742075), Pgant35A (106743626), 106744784, Pgant2 (106744888), Pgant1 (106745152), Pgant9 (106749106), Pgant7 (106751791), 106751803.
